Path2Models BMID000000141599: Glycosaminoglycan degradation
Organism: Ailuropoda melanoleuca
18 reactions and 18 genes.
The model assigns no subsystems; reactions are grouped by the KEGG pathway of their KEGG reaction, so a group may be only a fragment of its pathway. Arrows are two-way because the pipeline did not curate directions.

- H2O + MNXM9303 <=> sulfate + MNXM9320 in the intracellular. L-iduronate-2-sulfate 2-sulfohydrolase (EC 3.1.6.13), encoded by IDS.
- H2O + MNXM9320 <=> α-L-iduronate + MNXM7898 in the intracellular. MNXR60522_i (EC 3.2.1.76), encoded by IDUA.
- H2O + MNXM7898 <=> sulfate + MNXM9283 in the intracellular. N-acetyl-D-galactosamine-4-sulfate 4-sulfohydrolase (EC 3.1.6.12), encoded by ARSB.
- H2O + MNXM9283 <=> N-Acetylgalactosamine + MNXM9321 in the intracellular. MNXR17586_i (EC 3.2.1.35), encoded by HYAL2 or SPAM1 or HYAL2 or 100472426 or LOC100472672 or HYAL3.
- H2O + MNXM7898 <=> MNXM9321 + N-Acetylgalactosamine 4-sulfate in the intracellular. MNXR60523_i (EC 3.2.1.35), encoded by HYAL2 or SPAM1 or HYAL2 or 100472426 or LOC100472672 or HYAL3.
- H2O + MNXM9281 <=> sulfate + MNXM9287 in the intracellular. MNXR17576_i (EC 3.10.1.1), encoded by SGSH.
- CoA + MNXM9324 <=> acetyl-CoA(4-) + MNXM9287 in the intracellular. acetyl_CoA_heparan_alpha_D_glucosaminide_N_acetyltransferase (EC 2.3.1.78), encoded by HGSNAT.
- H2O + MNXM7904 <=> sulfate + MNXM9280 in the intracellular. N-acetyl-D-glucosamine-6-sulfate 6-sulfohydrolase (EC 3.1.6.14), encoded by GNS.
- H2O + MNXM9280 <=> N-acetyl-D-galactosamine + MNXM9325 in the intracellular. R07809_c (EC 3.2.1.52), encoded by HEXB or HEXA.
- H2O + MNXM7904 <=> N-acetyl-D-galactosamine + MNXM9325 in the intracellular. R07810_c (EC 3.2.1.52), encoded by HEXB or HEXA.
- H2O + MNXM9267 <=> sulfate + MNXM9323 in the intracellular. L-iduronate-2-sulfate 2-sulfohydrolase (EC 3.1.6.13), encoded by IDS.
- H2O + MNXM9323 <=> α-L-iduronate + MNXM9281 in the intracellular. MNXR60521_i (EC 3.2.1.76), encoded by IDUA.
- H2O + MNXM9257 <=> sulfate + MNXM9338 in the intracellular. N-acetyl-D-galactosamine 6-sulfate 6-sulfohydrolase (EC 3.1.6.4), encoded by GALNS.
- H2O + MNXM9338 <=> MNXM7904 + D-galactopyranose in the intracellular. R07807_c (EC 3.2.1.23), encoded by GLB1.
- H2O + MNXM9322 <=> MNXM13374 + sulfate in the intracellular. N-acetyl-D-glucosamine-6-sulfate 6-sulfohydrolase (EC 3.1.6.14), encoded by GNS.
- H2O + MNXM9324 <=> N-acetyl-D-glucosamine + MNXM9329 in the intracellular. R07816_c (EC 3.2.1.50), encoded by NAGLU.
- H2O + MNXM9339 <=> D-glucopyranuronate + MNXM9322 in the intracellular. MNXR17580_i (EC 3.2.1.31), encoded by GUSB.
- H2O + Heparan sulfate <=> MNXM9267 + Heparan sulfate in the intracellular. MNXR36465_i (EC 3.2.1.-, 3.2.1.166), encoded by HPSE.

Genes: SGSH, HPSE, GNS, IDS, GALNS, IDUA, ARSB, GLB1, HYAL2, SPAM1, 100472426, LOC100472672, HYAL3, HGSNAT, HEXB, HEXA, NAGLU, GUSB